One subsystem of EMBL GEMs Paenibacillus tuaregi Marseille P2472, a genome-scale metabolic model of Paenibacillus tuaregi Marseille P2472: 11 reactions and 6 genes.
The model file names no subsystems; reactions are grouped by the subsystem or pathway that their identifiers have in BiGG, VMH, KEGG or MetaCyc, so a group may be only a fragment of its pathway.

1. 3  nucleotidase  3  AMP, EC 3.1.3.6
   H2O + 3'-AMP -> Adenosine + Phosphate  (cytosol)
   Genes: WP_082927146.1

2. 3  nucleotidase  3  UMP, EC 3.1.3.6
   H2O + 3'-UMP -> Phosphate + Uridine  (cytosol)
   Genes: WP_082927146.1

3. 3  nucleotidase  3  cMP, EC 3.1.3.6
   H2O + 3'-cmp -> Cytidine + Phosphate  (cytosol)
   Genes: WP_082927146.1

4. 3  nucleotidase  guanosine 3  phosphate, EC 3.1.3.6
   H2O + 3'-GMP -> Guanosine + Phosphate  (cytosol)
   Genes: WP_082927146.1

5. NAD kinase  GTP, EC 2.7.1.23
   GTP + NAD+ -> GDP + H+ + NADP+  (cytosol)
   Genes: WP_068620144.1

6. NAD kinase  dATP, EC 2.7.1.23
   DATP + NAD+ -> DADP + H+ + NADP+  (cytosol)
   Genes: WP_068620144.1

7. NAD kinase  dGTP, EC 2.7.1.23
   DGTP + NAD+ -> DGDP + H+ + NADP+  (cytosol)
   Genes: WP_068620144.1

8. NAD kinase  dCTP, EC 2.7.1.23
   DCTP + NAD+ -> DCDP + H+ + NADP+  (cytosol)
   Genes: WP_068620144.1

9. NAD kinase  dTTP, EC 2.7.1.23
   DTTP + NAD+ -> DTDP + H+ + NADP+  (cytosol)
   Genes: WP_068620144.1

10. Phosphoribosylformylglycinamidine synthase, EC 6.3.5.3
   ATP + N2-Formyl-N1-(5-phospho-D-ribosyl)glycinamide + L-Glutamine + H2O -> ADP + 2-(Formamido)-N1-(5-phospho-D-ribosyl)acetamidine + L-Glutamate + 2 H+ + Phosphate  (cytosol)
   Genes: WP_068614404.1 and WP_068614408.1 and WP_068614412.1

11. Phosphoribosylaminoimidazole synthetase, EC 6.3.3.1
   ATP + 2-(Formamido)-N1-(5-phospho-D-ribosyl)acetamidine -> ADP + 5-amino-1-(5-phospho-D-ribosyl)imidazole + H+ + Phosphate  (cytosol)
   Genes: WP_068614423.1

Subsystem: Nucleotides and nucleic acids